One subsystem of AGORA2 Enterococcus faecalis 7430416 3, a genome-scale metabolic model of Enterococcus faecalis 7430416 3, version 2.01: 7 reactions and 2 genes.

reaction | equation | compartment | EC | gene rule | PMID
Ferrochelatase, Cytosol | Fe2+ + Protoporphyrin → 2 H+ + Protoheme | cytosol | - | QA9_RS09755 | -
glutamate-1-semialdehyde aminotransferase | L-Glutamate 1-semialdehyde ⇌ 5-Amino-4-oxopentanoate | cytosol | 5.4.3.8 | - | -
Porphobilinogen Synthase | 2 5-Amino-4-oxopentanoate → 2 H2O + H+ + Porphobilinogen | cytosol | 4.2.1.24 | - | -
Hydroxymethylbilane Synthase | H2O + 4 Porphobilinogen → Hydroxymethylbilane + 4 Ammonium | cytosol | 2.5.1.61, 4.3.1.8 | - | -
Uroporphyrinogen-Iii Synthase | Hydroxymethylbilane → H2O + Uroporphyrinogen III | cytosol | 4.2.1.75 | - | -
Uroporphyrinogen Decarboxylase (Uroporphyrinogen Iii) | 4 H+ + Uroporphyrinogen III → 4 CO2 + Coproporphyrinogen III | cytosol | 4.1.1.37 | - | -
Coproporphyrinogen Oxidase (O2 Required) | Coproporphyrinogen III + 2 H+ + O2 → 2 CO2 + 2 H2O + Protoporphyrinogen IX | cytosol | 1.3.3.3 | QA9_RS16180 | -

Subsystem: Heme synthesis